One subsystem of test_model (AzizBenA/iABA974_SoF1_GEM), a genome-scale metabolic model of an organism or community that the file does not name: 25 reactions and 26 genes.
The model file names no subsystems; reactions are grouped by the subsystem or pathway that their identifiers have in BiGG, VMH, KEGG or MetaCyc, so a group may be only a fragment of its pathway.

1. Cis 4 Hydroxy D proline transport via ABC system
   Cis 4 Hydroxy D proline [periplasm] + ATP [cytosol] + H2O [cytosol] -> Cis 4 Hydroxy D proline [cytosol] + ADP [cytosol] + H+ [cytosol] + Phosphate [cytosol]
   Genes: AAFOLC_18310

2. Trans 4 Hydroxy D proline transport via ABC system
   Trans 4 Hydroxy L proline [periplasm] + ATP [cytosol] + H2O [cytosol] -> Trans 4 Hydroxy L proline [cytosol] + ADP [cytosol] + H+ [cytosol] + Phosphate [cytosol]
   Genes: AAFOLC_18310

3. L Alaninylhistidine  Ala His  transport via ABC system  periplasm
   L alaninylhistidine [periplasm] + ATP [cytosol] + H2O [cytosol] -> ADP [cytosol] + L alaninylhistidine [cytosol] + H+ [cytosol] + Phosphate [cytosol]
   Genes: AAFOLC_10560 and AAFOLC_10570 and AAFOLC_17460

4. L Alaninylleucine  Ala Leu  transport via ABC system  periplasm
   L alaninylleucine [periplasm] + ATP [cytosol] + H2O [cytosol] -> ADP [cytosol] + L alaninylleucine [cytosol] + H+ [cytosol] + Phosphate [cytosol]
   Genes: AAFOLC_10560 and AAFOLC_10570 and AAFOLC_17460

5. L Alaninylthreonine  Ala thr  transport via ABC system  periplasm
   L alaninylthreonine [periplasm] + ATP [cytosol] + H2O [cytosol] -> ADP [cytosol] + L alaninylthreonine [cytosol] + H+ [cytosol] + Phosphate [cytosol]
   Genes: AAFOLC_10560 and AAFOLC_10570 and AAFOLC_17460

6. L Alaninyltryptophan  Ala Trp  transport via ABC system  periplasm
   L alaninyltryptophan [periplasm] + ATP [cytosol] + H2O [cytosol] -> ADP [cytosol] + L alaninyltryptophan [cytosol] + H+ [cytosol] + Phosphate [cytosol]
   Genes: AAFOLC_10560 and AAFOLC_10570 and AAFOLC_17460

7. Carnosine transport via ABC system  periplasm
   ATP [cytosol] + L-Carnosine [periplasm] + H2O [cytosol] -> ADP [cytosol] + L-Carnosine [cytosol] + H+ [cytosol] + Phosphate [cytosol]
   Genes: AAFOLC_10560 and AAFOLC_10570 and AAFOLC_17460

8. D leucine transport via ABC system  periplasm
   ATP [cytosol] + H2O [cytosol] + D Leucine [periplasm] -> ADP [cytosol] + H+ [cytosol] + D Leucine [cytosol] + Phosphate [cytosol]

9. D Ornithine transport via ABC system  periplasm
   ATP [cytosol] + H2O [cytosol] + D-Ornithine [periplasm] -> ADP [cytosol] + H+ [cytosol] + D-Ornithine [cytosol] + Phosphate [cytosol]
   Genes: AAFOLC_08160

10. D valine transport via ABC system  periplasm
   ATP [cytosol] + H2O [cytosol] + D Valine [periplasm] -> ADP [cytosol] + H+ [cytosol] + Phosphate [cytosol] + D Valine [cytosol]
   Genes: AAFOLC_12280 and AAFOLC_13220 and AAFOLC_13235 and AAFOLC_13240 and AAFOLC_13250

11. L Glycinylglutamine  Gly Gln  transport via ABC system  periplasm
   ATP [cytosol] + L glycinylglutamine [periplasm] + H2O [cytosol] -> ADP [cytosol] + L glycinylglutamine [cytosol] + H+ [cytosol] + Phosphate [cytosol]
   Genes: AAFOLC_10560 and AAFOLC_10570 and AAFOLC_17460

12. L Glycinylglutamate  Gly Glu  transport via ABC system  periplasm
   ATP [cytosol] + L glycinylglutamate [periplasm] + H2O [cytosol] -> ADP [cytosol] + L glycinylglutamate [cytosol] + H+ [cytosol] + Phosphate [cytosol]
   Genes: AAFOLC_10560 and AAFOLC_10570 and AAFOLC_17460

13. L Glycinilglycine  Gly Gly  transport via ABC system  periplasm
   ATP [cytosol] + Glycylglycine [periplasm] + H2O [cytosol] -> ADP [cytosol] + Glycylglycine [cytosol] + H+ [cytosol] + Phosphate [cytosol]
   Genes: AAFOLC_10560 and AAFOLC_10570 and AAFOLC_17460

14. L Glycinylmethionine  Gly Met  transport via ABC system  periplasm
   ATP [cytosol] + L Glycinylmethionine [periplasm] + H2O [cytosol] -> ADP [cytosol] + L Glycinylmethionine [cytosol] + H+ [cytosol] + Phosphate [cytosol]
   Genes: AAFOLC_10560 and AAFOLC_10570 and AAFOLC_17460

15. L Glycinilphenylalanin  Gly Phe  transport via ABC system  periplasm
   ATP [cytosol] + Glycylphenylalanine [periplasm] + H2O [cytosol] -> ADP [cytosol] + Glycylphenylalanine [cytosol] + H+ [cytosol] + Phosphate [cytosol]
   Genes: AAFOLC_10560 and AAFOLC_10570 and AAFOLC_17460

16. L Glycinylserine  Gly Ser  transport via ABC system  periplasm
   ATP [cytosol] + L glycinylserine [periplasm] + H2O [cytosol] -> ADP [cytosol] + L glycinylserine [cytosol] + H+ [cytosol] + Phosphate [cytosol]
   Genes: AAFOLC_10560 and AAFOLC_10570 and AAFOLC_17460

17. L Histidinylglycine  His Gly  transport via ABC system  periplasm
   ATP [cytosol] + H2O [cytosol] + L histidinylglycine [periplasm] -> ADP [cytosol] + H+ [cytosol] + L histidinylglycine [cytosol] + Phosphate [cytosol]
   Genes: AAFOLC_10560 and AAFOLC_10570 and AAFOLC_17460

18. L Histidinylhistidine  His His  transport via ABC system  periplasm
   ATP [cytosol] + H2O [cytosol] + L histidinylhistidine [periplasm] -> ADP [cytosol] + H+ [cytosol] + L histidinylhistidine [cytosol] + Phosphate [cytosol]
   Genes: AAFOLC_10560 and AAFOLC_10570 and AAFOLC_17460

19. L leucylleucine  leuleu  transport via ABC system  periplasm
   ATP [cytosol] + H2O [cytosol] + Leucylleucine [periplasm] -> ADP [cytosol] + H+ [cytosol] + Leucylleucine [cytosol] + Phosphate [cytosol]
   Genes: AAFOLC_10560 and AAFOLC_10570 and AAFOLC_17460

20. Carbamoylputrescine transport via ABC system  periplasm
   N-Carbamoylputrescine [periplasm] + ATP [cytosol] + H2O [cytosol] -> N-Carbamoylputrescine [cytosol] + ADP [cytosol] + H+ [cytosol] + Phosphate [cytosol]

21. Phenylacetaldehyde transport via ABC system  periplasm
   ATP [cytosol] + H2O [cytosol] + Phenylacetaldehyde [periplasm] -> ADP [cytosol] + H+ [cytosol] + Phenylacetaldehyde [cytosol] + Phosphate [cytosol]
   Genes: AAFOLC_18485

22. Phenyl ethylamine transport via ABC system  periplasm
   ATP [cytosol] + H2O [cytosol] + Phenethylamine [periplasm] -> ADP [cytosol] + H+ [cytosol] + Phenethylamine [cytosol] + Phosphate [cytosol]
   Genes: AAFOLC_18485

23. Siroheme transport via ABC system  periplasm to cytosol
   ATP [cytosol] + H2O [cytosol] + Siroheme [periplasm] -> ADP [cytosol] + H+ [cytosol] + Phosphate [cytosol] + Siroheme [cytosol]
   Genes: AAFOLC_08385 and AAFOLC_17325 and AAFOLC_17330

24. Urea transport via ABC system (periplasm)
   ATP [cytosol] + H2O [cytosol] + Urea [periplasm] -> ADP [cytosol] + H+ [cytosol] + Phosphate [cytosol] + Urea [cytosol]
   Genes: (AAFOLC_08785 and AAFOLC_11090) or (AAFOLC_17155 and AAFOLC_17160 and AAFOLC_17165 and AAFOLC_17170 and AAFOLC_17175)

25. Pentanesulfonate transport via ABC system  periplasm
   ATP [cytosol] + H2O [cytosol] + Pentanesulfonate [periplasm] -> ADP [cytosol] + H+ [cytosol] + Pentanesulfonate [cytosol] + Phosphate [cytosol]
   Genes: (AAFOLC_11255 and AAFOLC_13370) or (AAFOLC_01820 and AAFOLC_19670 and AAFOLC_19675)

Subsystem: Transport, ABC system